Glycerophospholipid metabolism in Streptococcus sp. HSISS1
Subsystem of 1316410.3 (emmamglass/PATHGENN), a genome-scale metabolic model of Streptococcus sp. HSISS1. It holds 8 reactions and 8 genes.
The model file names no subsystems; reactions are grouped by the subsystem or pathway that their identifiers have in BiGG, VMH, KEGG or MetaCyc, so a group may be only a fragment of its pathway.
The model names genes by KEGG entries, such as lbj:LBJ_1632. These are probably homologs, not this organism's own genes.

reaction | equation | compartment | EC | gene rule | PMID
Phsophatidyl-L-serine carboxy-lyase | ps_BS + H+ ⇌ Phosphatidylethanolamine + CO2 | cytosol | 4.1.1.65 | lbj:LBJ_1632 | -
1.1.1.8-RXN | Glycerol-3-phosphate + NAD ⇌ NADH + H+ + Glycerone-phosphate | cytosol | 1.1.1.8, 1.1.1.94 | stf:Ssal_00176 | -
Glycerol-3-Phosphate Dehydrogenase (Nad(P)+)-(Nadp) | NADP + Glycerol-3-phosphate ⇌ NADPH + H+ + Glycerone-phosphate | cytosol | 1.1.1.94 | stf:Ssal_00176 | -
CTP:phosphatidate cytidyltransferase | 1,2-diacyl-sn-glycerol 3-phosphate + CTP ⇌ PPi + CDP-diacylglycerol | cytosol | 2.7.7.41 | ssah:HSISS4_00150 | -
CDPdiacylglycerol:sn-glycerol-3-phosphate 3-phosphatidyltransferase | CDP-diacylglycerol + Glycerol-3-phosphate ⇌ CMP + Phosphatidylglycerophosphate + H+ | cytosol | 2.7.8.5 | ssah:HSISS4_01888 or hru:Halru_2656 | -
Phosphatidylglycerophosphate phosphohydrolase | H2O + Phosphatidylglycerophosphate ⇌ Phosphate + Phosphatidylglycerol | cytosol | 3.1.3.27 | spya:A20_1608c | -
cardiolipin synthase | 2 Phosphatidylglycerol ⇌ Cardiolipin + Glycerol | cytosol | 2.7.8.- | ssah:HSISS4_01155 or ssah:HSISS4_01157 | -
CTP:sn-glycerol-3-phosphate cytidylyltransferase | CTP + Glycerol-3-phosphate → CDPglycerol + PPi | cytosol | 2.7.7.39 | - | -